# DNA replication - Bordetella pertussis 18323
KEGG pathway bper03030
Organism: Bordetella pertussis 18323 (Prokaryotes > Bacteria > Betaproteobacteria > Bordetella)
Genes are placed on KEGG's reference pathway by orthology. The organism may not use every step.
Class: Genetic Information Processing > Replication and repair

Genes
  BN118_1031: putative exonuclease [K02342; EC 2.7.7.7]
  dnaQ (BN118_3421): DNA polymerase III, epsilon chain [K02342; EC 2.7.7.7]
  dnaE (BN118_2257): DNA polymerase III alpha subunit [K02337; EC 2.7.7.7]
  dnazX (BN118_1899): DNA polymerase III subunit Tau [K02343; EC 2.7.7.7]
  holB (BN118_1250): DNA polymerase III, delta' subunit [K02341; EC 2.7.7.7]
  holA (BN118_2219): putative DNA polymerase III, delta subunit [K02340; EC 2.7.7.7]
  BN118_2629: conserved hypothetical protein [K02339; EC 2.7.7.7]
  dnaN (BN118_0613): DNA polymerase iii, beta chain [K02338; EC 2.7.7.7]
  dnaB (BN118_0637): DNA helicase [K02314; EC 5.6.2.3]
  dnaG (BN118_1723): DNA primase (EC 2.7.7.-) [K02316; EC 2.7.7.101]
  ssb (BN118_2962): single-strand binding protein [K03111]
  rnhA (BN118_0213): ribonuclease HI [K03469; EC 3.1.26.4]
  rnhB (BN118_1090): ribonuclease HII [K03470; EC 3.1.26.4]
  polA (BN118_1219): DNA polymerase I [K02335; EC 2.7.7.7]
  ligA (BN118_2699): DNA ligase [K01972; EC 6.5.1.2]
